One subsystem of C_difficile_630 (cumbof/muODE), a genome-scale metabolic model of an organism or community that the file does not name: 4 reactions and 4 genes.

1. 2-dehydro-3-deoxy-D-galactonate-6-phosphate D-glyceraldehyde-3-phosphate-lyase (pyruvate-forming), EC 4.1.2.55, 4.1.2.14
   2-Dehydro-3-deoxy-D-galactonate 6-phosphate ⇌ Pyruvate + Glyceraldehyde3-phosphate  (cytosol)
   Genes: NC_009089_1_3777

2. 2-dehydro-3-deoxy-D-gluconate-6-phosphate D-glyceraldehyde-3-phosphate-lyase, EC 4.1.2.55, 4.1.2.14
   2-Keto-3-deoxy-6-phosphogluconate ⇌ Pyruvate + Glyceraldehyde3-phosphate  (cytosol)
   Genes: NC_009089_1_3777

3. D-4-Hydroxy-2-oxoglutarate glyoxylate-lyase, EC 4.1.1.112
   (2R)-2-hydroxy-4-oxopentanedioate ⇌ Pyruvate + Glyoxalate  (cytosol)
   Genes: NC_009089_1_24 or NC_009089_1_3114 or NC_009089_1_3777 or NC_009089_1_855

4. 2-Dehydro-3-deoxy-D-gluconate:NAD+ 5-oxidoreductase, EC 1.1.1.125
   NAD + 2-keto-3-deoxygluconate ⇌ H+ + NADH + 2,5-Diketo-3-deoxy-D-gluconate  (cytosol)

Genes: NC_009089_1_3777, NC_009089_1_24, NC_009089_1_3114, NC_009089_1_855

Subsystem: 4-deoxy-L-threo-hex-4-enopyranuronate degradation